One subsystem of Path2Models BMID000000142591, a genome-scale metabolic model of Thermotoga maritima (strain ATCC 43589 / MSB8 / DSM 3109 / JCM 10099): 11 reactions and 10 genes.
The model assigns no subsystems; reactions are grouped by the KEGG pathway of their KEGG reaction, so a group may be only a fragment of its pathway. Arrows are two-way because the pipeline did not curate directions.

reaction | equation | compartment | EC | gene rule | PMID
UDP-N-acetylmuramoyl-L-alanyl-D-glutamyl-meso-2,6-diaminoheptanedioate:D-alanyl-D-alanine ligase(ADP-forming) | H(+) + UDP-N-acetylmuramoyl-L-alanyl-D-glutamyl-6-carboxy-L-lysyl-D-alanyl-D-alanine + ADP + phosphate ⇌ UDP-N-acetylmuramoyl-L-alanyl-D-gamma-glutamyl-meso-2,6-diaminoheptanedioate(4-) + ATP + D-alanyl-D-alanine | intracellular | 6.3.2.10, 6.3.2.15 | MetaCyc_GC6P_249_MONOMER | -
UDP-N-acetylmuramoyl-L-alanyl-D-glutamate:(L)-meso-2,6-diaminoheptanedioate gamma-ligase (ADP-forming) | H(+) + UDP-N-acetylmuramoyl-L-alanyl-D-gamma-glutamyl-meso-2,6-diaminoheptanedioate(4-) + ADP + phosphate ⇌ ATP + meso-2,6-diaminopimelic acid dizwitterion + UDP-N-acetylmuramoyl-L-alanyl-D-glutamate(4-) | intracellular | 6.3.2.13 | MetaCyc_GC6P_250_MONOMER | -
LL-2,6-Diaminoheptanedioate 2-epimerase | (2S,6S)-2,6-diaminopimelic acid dizwitterion ⇌ meso-2,6-diaminopimelic acid dizwitterion | intracellular | 5.1.1.7 | MetaCyc_GC6P_1562_MONOMER | -
meso-2,6-diaminoheptanedioate carboxy-lyase (L-lysine-forming) | H(+) + meso-2,6-diaminopimelic acid dizwitterion ⇌ CO(2) + L-lysinium(1+) | intracellular | 4.1.1.20 | MetaCyc_GC6P_1557_MONOMER | -
ATP:L-aspartate 4-phosphotransferase | ATP + L-aspartate(1-) ⇌ 4-phosphonato-L-aspartic acid(2-) + ADP | intracellular | 2.7.2.4 | MetaCyc_GC6P_571_MONOMER or MetaCyc_GC6P_1558_MONOMER | -
L-Aspartate-4-semialdehyde:NADP+ oxidoreductase (phosphorylating) | H(+) + 4-phosphonato-L-aspartic acid(2-) + NADPH ⇌ L-aspartate 4-semialdehyde + NADP(+) + phosphate | intracellular | 1.2.1.11 | MetaCyc_GC6P_1563_MONOMER | -
L-aspartate-4-semialdehyde hydro-lyase [adding pyruvate and cyclizing; (2S,4S)-4-hydroxy-2,3,4,5-tetrahydrodipicolinate-forming] | pyruvate + L-aspartate 4-semialdehyde ⇌ H(+) + H2O + (4S)-4-hydroxy-2,3,4,5-tetrahydro-(2S)-dipicolinate | intracellular | 4.3.3.-, 4.3.3.7 | MetaCyc_GC6P_1561_MONOMER | -
L-homoserine:NADP+ oxidoreductase | H(+) + L-aspartate 4-semialdehyde + NADPH ⇌ L-homoserine zwitterion + NADP(+) | intracellular | 1.1.1.3 | MetaCyc_GC6P_571_MONOMER | -
R04336 | H(+) + H2O + (S)-2,3,4,5-tetrahydrodipicolinate(2-) ⇌ (S)-2-amino-6-oxopimelate | intracellular | 3.5.99.- | - | -
N-Succinyl-L-2,6-diaminoheptanedioate:2-oxoglutarate amino-transferase | L-2-succinylamino-6-oxoheptanedioate(3-) + L-glutamate ⇌ N-(3-carboxylatopropionyl)-LL-2,6-diaminopimelate(2-) + 2-oxoglutarate | intracellular | 2.6.1.17 | MetaCyc_GC6P_1835_MONOMER | -
N-Succinyl-LL-2,6-diaminoheptanedioate amidohydrolase | succinate(2-) + (2S,6S)-2,6-diaminopimelic acid dizwitterion ⇌ N-(3-carboxylatopropionyl)-LL-2,6-diaminopimelate(2-) + H2O | intracellular | 3.5.1.18 | MetaCyc_GC6P_1712_MONOMER | -

Subsystem: Lysine biosynthesis